# Biosynthesis of cofactors - Methanobacterium sp. BAmetb5
KEGG pathway meto01240
Organism: Methanobacterium sp. BAmetb5 (Prokaryotes > Archaea > Methanobacteriota > Methanobacterium)
Derived from the reference map by orthology, which does not show that the pathway is active here.
Class: Pathway map

## Cobalamin biosynthesis, anaerobic, uroporphyrinogen III => sirohydrochlorin => cobyrinate a,c-diamide (module M00924, complete in this genome)
(1) Uroporphyrinogen III => Precorrin 2. 2 S-Adenosyl-L-methionine + Uroporphyrinogen III <=> 2 S-Adenosyl-L-homocysteine + Precorrin 2 (R03194, EC 2.1.1.107). Catalysed by uroporphyrin-III C-methyltransferase: cobA (CIT02_03835).
(2) Precorrin 2 => Sirohydrochlorin. Precorrin 2 + NAD+ <=> Sirohydrochlorin + NADH + H+ (R03947, EC 1.3.1.76). Catalysed by precorrin-2 dehydrogenase: CIT02_06040.
(3) Sirohydrochlorin => Cobalt-sirohydrochlorin. Sirohydrochlorin + Cobalt ion <=> Cobalt-sirohydrochlorin + 2 H+ (R05807, EC 4.99.1.3). Catalysed by sirohydrochlorin cobalto/nickelchelatase: CIT02_07815, CIT02_10385.
(4) Cobalt-sirohydrochlorin => Cobalt-factor III. Cobalt-sirohydrochlorin + S-Adenosyl-L-methionine <=> Cobalt-factor III + S-Adenosyl-L-homocysteine (R05808, EC 2.1.1.151). Catalysed by precorrin-2/cobalt-factor-2 C20-methyltransferase: cobI (CIT02_07595).
(5) Cobalt-factor III => Cobalt-precorrin 4. S-Adenosyl-L-methionine + Cobalt-factor III + Reduced acceptor <=> S-Adenosyl-L-homocysteine + Cobalt-precorrin 4 + Acceptor (R11580, EC 2.1.1.272). Catalysed by precorrin-3B C17-methyltransferase / cobalt-factor III methyltransferase: cobJ (CIT02_07375).
(6) Cobalt-precorrin 4 => Cobalt-precorrin 5A. Cobalt-precorrin 4 + S-Adenosyl-L-methionine <=> Cobalt-precorrin 5A + S-Adenosyl-L-homocysteine (R05810, EC 2.1.1.271). Catalysed by precorrin-4/cobalt-precorrin-4 C11-methyltransferase: cobM (CIT02_00480).
(7) Cobalt-precorrin 5A => Cobalt-precorrin 5B. Cobalt-precorrin 5A + H2O <=> Cobalt-precorrin 5B + Acetaldehyde (R07772, EC 3.7.1.12). Catalysed by cobalt-precorrin 5A hydrolase: CIT02_07345.
(8) Cobalt-precorrin 5B => Cobalt-precorrin 6. Cobalt-precorrin 5B + S-Adenosyl-L-methionine <=> Cobalt-precorrin 6 + S-Adenosyl-L-homocysteine (R07773, EC 2.1.1.195). Catalysed by cobalt-precorrin-5B (C1)-methyltransferase: cbiD (CIT02_03125).
(9) Cobalt-precorrin 6 => Cobalt-dihydro-precorrin 6. Cobalt-precorrin 6 + NADH + H+ <=> Cobalt-dihydro-precorrin 6 + NAD+ (R05812, EC 1.3.1.106). Catalysed by precorrin-6A/cobalt-precorrin-6A reductase: cobK (CIT02_04465).
(10) Cobalt-dihydro-precorrin 6 => Cobalt-precorrin 7. Cobalt-dihydro-precorrin 6 + S-Adenosyl-L-methionine <=> Cobalt-precorrin 7 + S-Adenosyl-L-homocysteine + CO2 (R07774, EC 2.1.1.196). Catalysed by cobalt-precorrin-6B (C15)-methyltransferase: cbiT (CIT02_01175).
(11) Cobalt-precorrin 7 => Cobalt-precorrin 8. Cobalt-precorrin 7 + S-Adenosyl-L-methionine <=> Cobalt-precorrin 8 + S-Adenosyl-L-homocysteine (R07775, EC 2.1.1.289). Catalysed by cobalt-precorrin-7 (C5)-methyltransferase: cbiE (CIT02_06790).
(12) Cobalt-precorrin 8 <=> Cobyrinate (R05814, EC 5.4.99.60). Catalysed by precorrin-8X/cobalt-precorrin-8 methylmutase: cbiC (CIT02_03910).
(13) Cobyrinate => Cob(II)yrinate a,c diamide. Cobyrinate + 2 L-Glutamine + 2 ATP + 2 H2O <=> Cob(II)yrinate a,c diamide + 2 L-Glutamate + 2 ADP + 2 Orthophosphate (R05815, EC 6.3.5.11). Catalysed by cobyrinic acid a,c-diamide synthase: CIT02_07130.

## 2-Oxocarboxylic acid chain extension, 2-oxoglutarate => 2-oxoadipate => 2-oxopimelate => 2-oxosuberate (module M00608, complete in this genome)
(1) 2-Oxoglutarate + Acetyl-CoA => (R)-2-Hydroxybutane-1,2,4-tricarboxylate. Acetyl-CoA + H2O + 2-Oxoglutarate <=> (R)-2-Hydroxybutane-1,2,4-tricarboxylate + CoA (R00271, EC 2.3.3.14). Catalysed by methanogen homocitrate synthase: aksA (CIT02_05435).
(2) (R)-2-Hydroxybutane-1,2,4-tricarboxylate => (Z)-But-1-ene-1,2,4-tricarboxylate. (R)-2-Hydroxybutane-1,2,4-tricarboxylate <=> (Z)-But-1-ene-1,2,4-tricarboxylate + H2O (R03444, EC 4.2.1.114). Catalysed by methanogen homoaconitase large subunit: CIT02_05440; methanogen homoaconitase small subunit: CIT02_03290.
(3) (Z)-But-1-ene-1,2,4-tricarboxylate => Homoisocitrate. Homoisocitrate <=> (Z)-But-1-ene-1,2,4-tricarboxylate + H2O (R04371, EC 4.2.1.114). Catalysed by methanogen homoaconitase large subunit: CIT02_05440; methanogen homoaconitase small subunit: CIT02_03290.
- Alternative to steps 2-3: (R)-2-Hydroxybutane-1,2,4-tricarboxylate <=> Homoisocitrate (R09720, EC 4.2.1.114). Catalysed by methanogen homoaconitase large subunit: CIT02_05440; methanogen homoaconitase small subunit: CIT02_03290.
(4) Homoisocitrate => 2-Oxoadipate. Homoisocitrate + NAD+ <=> 2-Oxoadipate + CO2 + NADH + H+ (R01934, EC 1.1.1.87). Catalysed by methanogen homoisocitrate dehydrogenase: CIT02_10965.
(5) 2-Oxoadipate + Acetyl-CoA => (R)-(Homo)2-citrate. 2-Oxoadipate + Acetyl-CoA + H2O <=> (R)-(Homo)2-citrate + CoA (R08331, EC 2.3.3.-). Catalysed by methanogen homocitrate synthase: aksA.
(6) (R)-(Homo)2-citrate => cis-(Homo)2-aconitate. (R)-(Homo)2-citrate <=> cis-(Homo)2-aconitate + H2O (R10392, EC 4.2.1.114). Catalysed by methanogen homoaconitase large subunit: CIT02_05440; methanogen homoaconitase small subunit: CIT02_03290.
(7) cis-(Homo)2-aconitate => (-)-threo-Iso(homo)2-citrate. cis-(Homo)2-aconitate + H2O <=> (-)-threo-Iso(homo)2-citrate (R10393, EC 4.2.1.114). Catalysed by methanogen homoaconitase large subunit: CIT02_05440; methanogen homoaconitase small subunit: CIT02_03290.
- Alternative to steps 6-7: (R)-(Homo)2-citrate <=> (-)-threo-Iso(homo)2-citrate (R10391, EC 4.2.1.114). Catalysed by methanogen homoaconitase large subunit: CIT02_05440; methanogen homoaconitase small subunit: CIT02_03290.
(8) (-)-threo-Iso(homo)2-citrate => 2-Oxopimelate. (-)-threo-Iso(homo)2-citrate + NAD+ <=> 2-Oxopimelate + CO2 + NADH + H+ (R08214, EC 1.1.1.-). Catalysed by methanogen homoisocitrate dehydrogenase: CIT02_10965.
(9) 2-Oxopimelate + Acetyl-CoA => (R)-(Homo)3-citrate. 2-Oxopimelate + Acetyl-CoA + H2O <=> (R)-(Homo)3-citrate + CoA (R08332, EC 2.3.3.-). Catalysed by methanogen homocitrate synthase: aksA.
(10) (R)-(Homo)3-citrate => cis-(Homo)3-aconitate. (R)-(Homo)3-citrate <=> cis-(Homo)3-aconitate + H2O (R10395, EC 4.2.1.114). Catalysed by methanogen homoaconitase large subunit: CIT02_05440; methanogen homoaconitase small subunit: CIT02_03290.
(11) cis-(Homo)3-aconitate => (-)-threo-Iso(homo)3-citrate. cis-(Homo)3-aconitate + H2O <=> (-)-threo-Iso(homo)3-citrate (R10396, EC 4.2.1.114). Catalysed by methanogen homoaconitase large subunit: CIT02_05440; methanogen homoaconitase small subunit: CIT02_03290.
- Alternative to steps 10-11: (R)-(Homo)3-citrate <=> (-)-threo-Iso(homo)3-citrate (R10394, EC 4.2.1.114). Catalysed by methanogen homoaconitase large subunit: CIT02_05440; methanogen homoaconitase small subunit: CIT02_03290.
(12) (-)-threo-Iso(homo)3-citrate => 2-Oxosuberate. (-)-threo-Iso(homo)3-citrate + NAD+ <=> 2-Oxosuberate + CO2 + NADH + H+ (R08215, EC 1.1.1.-). Catalysed by methanogen homoisocitrate dehydrogenase: CIT02_10965.

## De novo pyrimidine biosynthesis, glutamine (+ PRPP) => UMP (module M00051, complete in this genome)
(1) L-Glutamine => Carbamoyl phosphate. 2 ATP + L-Glutamine + HCO3- + H2O <=> 2 ADP + Orthophosphate + L-Glutamate + Carbamoyl phosphate (R00575, EC 6.3.5.5). Catalysed by carbamoyl-phosphate synthase large subunit: CIT02_04490; carbamoyl-phosphate synthase small subunit: CIT02_04485.
(2) Carbamoyl phosphate => N-Carbamoyl-L-aspartate. Carbamoyl phosphate + L-Aspartate <=> Orthophosphate + N-Carbamoyl-L-aspartate (R01397, EC 2.1.3.2). Catalysed by aspartate carbamoyltransferase catalytic subunit: pyrB (CIT02_07330); aspartate carbamoyltransferase regulatory subunit: CIT02_00855.
(3) N-Carbamoyl-L-aspartate => (S)-Dihydroorotate. (S)-Dihydroorotate + H2O <=> N-Carbamoyl-L-aspartate (R01993, EC 3.5.2.3). Catalysed by dihydroorotase: CIT02_09605.
(4) (S)-Dihydroorotate => Orotate. (S)-Dihydroorotate + NAD+ <=> Orotate + H+ + NADH (R01869, EC 1.3.1.14). Catalysed by dihydroorotate dehydrogenase electron transfer subunit: CIT02_09110; dihydroorotate dehydrogenase (NAD+) catalytic subunit: CIT02_09105.
(5) Orotate + 5-Phospho-alpha-D-ribose 1-diphosphate => Orotidine 5'-phosphate. Orotidine 5'-phosphate + Diphosphate <=> Orotate + 5-Phospho-alpha-D-ribose 1-diphosphate (R01870, EC 2.4.2.10). Catalysed by orotate phosphoribosyltransferase: CIT02_11570.
(6) Orotidine 5'-phosphate => UMP. Orotidine 5'-phosphate <=> UMP + CO2 (R00965, EC 4.1.1.23). Catalysed by orotidine-5'-phosphate decarboxylase: pyrF (CIT02_03460).

## F420 biosynthesis, archaea (module M00378, complete in this genome)
(1) 5-Amino-6-(1-D-ribitylamino)uracil => 5-Amino-5-(4-hydroxybenzyl)-6-(D-ribitylimino)-5,6-dihydrouracil. 5-Amino-6-(1-D-ribitylamino)uracil + L-Tyrosine + S-Adenosyl-L-methionine <=> 5-Amino-5-(4-hydroxybenzyl)-6-(D-ribitylimino)-5,6-dihydrouracil + Iminoglycine + L-Methionine + 5'-Deoxyadenosine (R12161, EC 2.5.1.147). Catalysed by 5-amino-6-(D-ribitylamino)uracil---L-tyrosine 4-hydroxyphenyl transferase: cofH (CIT02_01855), cofH (CIT02_03225).
(2) 5-Amino-5-(4-hydroxybenzyl)-6-(D-ribitylimino)-5,6-dihydrouracil => 7,8-Didemethyl-8-hydroxy-5-deazariboflavin. 5-Amino-5-(4-hydroxybenzyl)-6-(D-ribitylimino)-5,6-dihydrouracil + S-Adenosyl-L-methionine <=> 7,8-Didemethyl-8-hydroxy-5-deazariboflavin + Ammonia + L-Methionine + 5'-Deoxyadenosine (R12162, EC 4.3.1.32). Catalysed by 7,8-didemethyl-8-hydroxy-5-deazariboflavin synthase: cofG (CIT02_09285).
(3) New starting compound: (2S)-2-Phospholactate => (2S)-Lactyl-2-diphospho-5'-guanosine. (2S)-2-Phospholactate + GTP <=> (2S)-Lactyl-2-diphospho-5'-guanosine + Diphosphate (R09397, EC 2.7.7.68). Catalysed by 2-phospho-L-lactate/phosphoenolpyruvate guanylyltransferase: cofC (CIT02_01080).
(4) (2S)-Lactyl-2-diphospho-5'-guanosine + 7,8-Didemethyl-8-hydroxy-5-deazariboflavin => Coenzyme F420-0. 7,8-Didemethyl-8-hydroxy-5-deazariboflavin + (2S)-Lactyl-2-diphospho-5'-guanosine <=> Coenzyme F420-0 + GMP (R09398, EC 2.7.8.28). Catalysed by LPPG:FO 2-phospho-L-lactate transferase: CIT02_06015.
(5) Coenzyme F420-0 => Coenzyme F420-1. Coenzyme F420-0 + GTP + L-Glutamate <=> Coenzyme F420-1 + GDP + Orthophosphate (R09399, EC 6.3.2.31). Catalysed by coenzyme F420-0:L-glutamate ligase / coenzyme F420-1:gamma-L-glutamate ligase: CIT02_06010.
(6) Coenzyme F420-1 => Coenzyme F420. Coenzyme F420-1 + GTP + L-Glutamate <=> Coenzyme F420 + GDP + Orthophosphate (R09400, EC 6.3.2.34). Catalysed by coenzyme F420-0:L-glutamate ligase / coenzyme F420-1:gamma-L-glutamate ligase: CIT02_06010.

## Pyrimidine ribonucleotide biosynthesis, UMP => UDP/UTP,CDP/CTP (module M00052, complete in this genome)
(1) UMP <=> UDP. ATP + UMP <=> ADP + UDP (R00158, EC 2.7.4.22). Catalysed by uridylate kinase: CIT02_04975.
(2) UDP <=> UTP. ATP + UDP <=> ADP + UTP (R00156, EC 2.7.4.6). Catalysed by nucleoside-diphosphate kinase: CIT02_11095.
(3) UTP => CTP. ATP + UTP + Ammonia <=> ADP + Orthophosphate + CTP (R00571, EC 6.3.4.2). Catalysed by CTP synthase: CIT02_02735. Alternatively: ATP + UTP + L-Glutamine + H2O <=> ADP + Orthophosphate + CTP + L-Glutamate (R00573, EC 6.3.4.2). Catalysed by CTP synthase: CIT02_02735.
(4) CTP <=> CDP. ATP + CDP <=> ADP + CTP (R00570, EC 2.7.4.6). Catalysed by nucleoside-diphosphate kinase: CIT02_11095.

## Molybdenum cofactor biosynthesis, GTP => molybdenum cofactor (module M00880, complete in this genome)
(1) GTP => (8S)-3',8-Cyclo-7,8-dihydroguanosine 5'-triphosphate. GTP + S-Adenosyl-L-methionine + Reduced acceptor <=> (8S)-3',8-Cyclo-7,8-dihydroguanosine 5'-triphosphate + 5'-Deoxyadenosine + L-Methionine + Acceptor (R09394, EC 4.1.99.22). Catalysed by GTP 3',8-cyclase: CIT02_06485.
(2) (8S)-3',8-Cyclo-7,8-dihydroguanosine 5'-triphosphate => Precursor Z. (8S)-3',8-Cyclo-7,8-dihydroguanosine 5'-triphosphate + H2O <=> Precursor Z + Diphosphate (R11372, EC 4.6.1.17). Catalysed by cyclic pyranopterin monophosphate synthase: CIT02_03135.
(3) Precursor Z => Molybdopterin. Precursor Z + 2 Thiocarboxy-[sulfur-carrier protein] <=> Molybdopterin + 2 Sulfur-carrier protein (R09395, EC 2.8.1.12). Catalysed by molybdopterin synthase catalytic subunit: CIT02_01160.
(4) Molybdopterin => Adenylated molybdopterin. ATP + Molybdopterin <=> Diphosphate + Adenylated molybdopterin (R09726, EC 2.7.7.75). Catalysed by molybdopterin adenylyltransferase: CIT02_11575.
(5) Adenylated molybdopterin => Molybdoenzyme molybdenum cofactor. Adenylated molybdopterin + Molybdate <=> Molybdoenzyme molybdenum cofactor + AMP + H2O (R09735, EC 2.10.1.1). Catalysed by molybdopterin molybdotransferase: CIT02_07640.

## Thiamine biosynthesis, archaea, AIR (+ NAD+) => TMP/TPP (module M00896, complete in this genome)
(1) Glycine + NAD+ => ADP-5-ethyl-4-methylthiazole-2-carboxylate. NAD+ + Glycine + Hydrogen sulfide <=> Nicotinamide + ADP-5-ethyl-4-methylthiazole-2-carboxylate + 3 H2O (R12026, EC 2.4.2.59). Catalysed by sulfide-dependent adenosine diphosphate thiazole synthase: CIT02_02510, CIT02_10600.
(2) ADP-5-ethyl-4-methylthiazole-2-carboxylate => 2-(2-Carboxy-4-methylthiazol-5-yl)ethyl phosphate. Reaction R10711. No gene is listed for this step.
(3) New starting compound: Aminoimidazole ribotide => 4-Amino-2-methyl-5-(phosphooxymethyl)pyrimidine. Aminoimidazole ribotide + S-Adenosyl-L-methionine <=> 4-Amino-2-methyl-5-(phosphooxymethyl)pyrimidine + 5'-Deoxyadenosine + L-Methionine + Formate + CO (R03472, EC 4.1.99.17). Catalysed by phosphomethylpyrimidine synthase: thiC (CIT02_06235), thiC (CIT02_06555).
(4) 4-Amino-2-methyl-5-(phosphooxymethyl)pyrimidine => 4-Amino-5-hydroxymethyl-2-methylpyrimidine diphosphate. ATP + 4-Amino-2-methyl-5-(phosphooxymethyl)pyrimidine <=> ADP + 4-Amino-5-hydroxymethyl-2-methylpyrimidine diphosphate (R04509, EC 2.7.4.7). Catalysed by hydroxymethylpyrimidine/phosphomethylpyrimidine kinase: thiD (CIT02_01085).
(5) 4-Amino-5-hydroxymethyl-2-methylpyrimidine diphosphate + 2-(2-Carboxy-4-methylthiazol-5-yl)ethyl phosphate => Thiamin monophosphate. 4-Amino-5-hydroxymethyl-2-methylpyrimidine diphosphate + 2-(2-Carboxy-4-methylthiazol-5-yl)ethyl phosphate <=> Thiamin monophosphate + Diphosphate + CO2 (R10712, EC 2.5.1.3). Catalysed by thiamine-phosphate diphosphorylase: CIT02_03370.
(6) Thiamin monophosphate => Thiamin diphosphate. ATP + Thiamin monophosphate <=> ADP + Thiamin diphosphate (R00617, EC 2.7.4.16). Catalysed by thiamine-monophosphate kinase: thiL (CIT02_07810).

## Coenzyme M biosynthesis (module M00358, complete in this genome)
(1) Phosphoenolpyruvate => (2R)-O-Phospho-3-sulfolactate. (2R)-O-Phospho-3-sulfolactate <=> Sulfite + Phosphoenolpyruvate (R07476, EC 4.4.1.19). Catalysed by phosphosulfolactate synthase: comA (CIT02_04555).
(2) (2R)-O-Phospho-3-sulfolactate => (2R)-3-Sulfolactate. (2R)-O-Phospho-3-sulfolactate + H2O <=> (2R)-3-Sulfolactate + Orthophosphate (R05789, EC 3.1.3.71). Catalysed by 2-phosphosulfolactate phosphatase: comB (CIT02_09390).
(3) (2R)-3-Sulfolactate => 3-Sulfopyruvate. (2R)-3-Sulfolactate + NAD+ <=> 3-Sulfopyruvate + NADH + H+ (R07136, EC 1.1.1.337). Catalysed by L-2-hydroxycarboxylate dehydrogenase (NAD+): CIT02_09230.
(4) 3-Sulfopyruvate => Sulfoacetaldehyde. 3-Sulfopyruvate <=> Sulfoacetaldehyde + CO2 (R05774, EC 4.1.1.79). Catalysed by sulfopyruvate decarboxylase subunit alpha: comD (CIT02_09225); sulfopyruvate decarboxylase subunit beta: comE (CIT02_09220).
(5) Sulfoacetaldehyde => Coenzyme M. Reaction R09153. No gene is listed for this step.

## Adenine ribonucleotide biosynthesis, IMP => ADP,ATP (module M00049, complete in this genome)
(1) IMP => N6-(1,2-Dicarboxyethyl)-AMP. GTP + IMP + L-Aspartate <=> GDP + Orthophosphate + N6-(1,2-Dicarboxyethyl)-AMP (R01135, EC 6.3.4.4). Catalysed by adenylosuccinate synthase: CIT02_00450.
(2) N6-(1,2-Dicarboxyethyl)-AMP => AMP. N6-(1,2-Dicarboxyethyl)-AMP <=> Fumarate + AMP (R01083, EC 4.3.2.2). Catalysed by adenylosuccinate lyase: CIT02_06625.
(3) AMP => ADP. ATP + AMP <=> 2 ADP (R00127, EC 2.7.4.3). Catalysed by adenylate kinase: CIT02_00305; adenylate kinase: CIT02_10605.
(4) ADP => ATP. ATP + NDP <=> ADP + Nucleoside triphosphate (R00331, EC 2.7.4.6). Catalysed by nucleoside-diphosphate kinase: CIT02_11095.

## Cobalamin biosynthesis, aerobic, uroporphyrinogen III => precorrin 2 => cobyrinate a,c-diamide (module M00925, partly present)
(1) Uroporphyrinogen III => Precorrin 2. Reaction R03194 (cobA), as in step 1 of module M00924.
(2) Precorrin 2 => Precorrin 3A. S-Adenosyl-L-methionine + Precorrin 2 <=> S-Adenosyl-L-homocysteine + Precorrin 3A + H+ (R03948, EC 2.1.1.130). Catalysed by precorrin-2/cobalt-factor-2 C20-methyltransferase: cobI.
(3) Precorrin 3A => Precorrin 3B. Reaction R05217. No gene is listed for this step.
(4) Precorrin 3B => Precorrin 4. S-Adenosyl-L-methionine + Precorrin 3B <=> S-Adenosyl-L-homocysteine + Precorrin 4 (R05180, EC 2.1.1.131). Catalysed by precorrin-3B C17-methyltransferase / cobalt-factor III methyltransferase: cobJ.
(5) Precorrin 4 => Precorrin 5. S-Adenosyl-L-methionine + Precorrin 4 <=> S-Adenosyl-L-homocysteine + Precorrin 5 (R05181, EC 2.1.1.133). Catalysed by precorrin-4/cobalt-precorrin-4 C11-methyltransferase: cobM.
(6) Precorrin 5 => Precorrin 6X. Reaction R05219. No gene is listed for this step.
(7) Precorrin 6X => Precorrin 6Y. Precorrin 6Y + NADP+ <=> Precorrin 6X + NADPH + H+ (R05150, EC 1.3.1.54). Catalysed by precorrin-6A/cobalt-precorrin-6A reductase: cobK.
(8) Precorrin 6Y => Precorrin 8X. Reaction R05149. No gene is listed for this step.
(9) Precorrin 8X <=> Hydrogenobyrinate (R05177, EC 5.4.99.61). Catalysed by precorrin-8X/cobalt-precorrin-8 methylmutase: cbiC.
(10) Hydrogenobyrinate => Hydrogenobyrinate a,c diamide. Hydrogenobyrinate + 2 L-Glutamine + 2 ATP + 2 H2O <=> Hydrogenobyrinate a,c diamide + 2 Orthophosphate + 2 L-Glutamate + 2 ADP (R05224, EC 6.3.5.9). Catalysed by cobyrinic acid a,c-diamide synthase: CIT02_07130.
(11) Hydrogenobyrinate a,c diamide => Cob(II)yrinate a,c diamide. Hydrogenobyrinate a,c diamide + Cobalt ion + ATP + H2O <=> Cob(II)yrinate a,c diamide + Orthophosphate + ADP + H+ (R05227, EC 6.6.1.2). Catalysed by cobaltochelatase CobN: CIT02_04005, CIT02_04055.

## Siroheme biosynthesis, glutamyl-tRNA => siroheme (module M00846, partly present)
(1) L-Glutamyl-tRNA(Glu) => (S)-4-Amino-5-oxopentanoate. L-Glutamyl-tRNA(Glu) + NADPH + H+ <=> (S)-4-Amino-5-oxopentanoate + tRNA(Glu) + NADP+ (R04109, EC 1.2.1.70). Catalysed by glutamyl-tRNA reductase: CIT02_06045.
(2) (S)-4-Amino-5-oxopentanoate => 5-Aminolevulinate. 5-Aminolevulinate <=> (S)-4-Amino-5-oxopentanoate (R02272, EC 5.4.3.8). Catalysed by glutamate-1-semialdehyde 2,1-aminomutase: hemL (CIT02_03905).
(3) 5-Aminolevulinate => Porphobilinogen. 2 5-Aminolevulinate <=> Porphobilinogen + 2 H2O (R00036, EC 4.2.1.24). Catalysed by porphobilinogen synthase: CIT02_02915.
(4) Porphobilinogen => Hydroxymethylbilane. 4 Porphobilinogen + H2O <=> Hydroxymethylbilane + 4 Ammonia (R00084, EC 2.5.1.61). Catalysed by hydroxymethylbilane synthase: hemC (CIT02_05045).
(5) Hydroxymethylbilane => Uroporphyrinogen III. Hydroxymethylbilane <=> Uroporphyrinogen III + H2O (R03165, EC 4.2.1.75). Catalysed by uroporphyrinogen-III synthase: CIT02_03840.
(6) Uroporphyrinogen III => Precorrin 2. Reaction R03194 (cobA), as in step 1 of module M00924.
(7) Precorrin 2 => Sirohydrochlorin. Reaction R03947 (CIT02_06040), as in step 2 of module M00924.
(8) Sirohydrochlorin => Siroheme. Reaction R02864. No gene is listed for this step.

## NAD biosynthesis, aspartate => quinolinate => NAD (module M00115, partly present)
(1) L-Aspartate => Iminoaspartate. L-Aspartate + NAD+ <=> Iminoaspartate + NADH + H+ (R07410, EC 1.4.1.21). Catalysed by aspartate dehydrogenase: CIT02_10030. Alternatively: L-Aspartate + NADP+ <=> Iminoaspartate + NADPH + H+ (R07407, EC 1.4.1.21). Catalysed by aspartate dehydrogenase: CIT02_10030.
(2) Iminoaspartate => Quinolinate. Quinolinate + 2 H2O + Orthophosphate <=> Iminoaspartate + Glycerone phosphate (R04292, EC 2.5.1.72). Catalysed by quinolinate synthase: nadA (CIT02_10845).
(3) Quinolinate => Nicotinate D-ribonucleotide. Nicotinate D-ribonucleotide + Diphosphate + CO2 <=> Quinolinate + 5-Phospho-alpha-D-ribose 1-diphosphate (R03348, EC 2.4.2.19). Catalysed by nicotinate-nucleotide pyrophosphorylase (carboxylating): nadC (CIT02_11315).
(4) Nicotinate D-ribonucleotide => Deamino-NAD+. Reaction R03005. No gene is listed for this step.
(5) Deamino-NAD+ => NAD+. ATP + Deamino-NAD+ + Ammonia <=> AMP + Diphosphate + NAD+ (R00189, EC 6.3.1.5). Catalysed by NAD+ synthase: CIT02_06755.

## Riboflavin biosynthesis, fungi, GTP => riboflavin/FMN/FAD (module M00911, partly present)
(1) GTP => 2,5-Diamino-6-(5-phospho-D-ribosylamino)pyrimidin-4(3H)-one. Reaction R00425. No gene is listed for this step.
(2) 2,5-Diamino-6-(5-phospho-D-ribosylamino)pyrimidin-4(3H)-one => 2,5-Diamino-6-(5-phospho-D-ribitylamino)pyrimidin-4(3H)-one. 2,5-Diamino-6-(5-phospho-D-ribosylamino)pyrimidin-4(3H)-one + NADH + H+ <=> 2,5-Diamino-6-(5-phospho-D-ribitylamino)pyrimidin-4(3H)-one + NAD+ (R09375, EC 1.1.1.302). Catalysed by 2,5-diamino-6-(ribosylamino)-4(3H)-pyrimidinone 5'-phosphate reductase: CIT02_03870, CIT02_08340. Alternatively: 2,5-Diamino-6-(5-phospho-D-ribosylamino)pyrimidin-4(3H)-one + NADPH + H+ <=> 2,5-Diamino-6-(5-phospho-D-ribitylamino)pyrimidin-4(3H)-one + NADP+ (R09376, EC 1.1.1.302). Catalysed by 2,5-diamino-6-(ribosylamino)-4(3H)-pyrimidinone 5'-phosphate reductase: CIT02_03870, CIT02_08340.
(3) 2,5-Diamino-6-(5-phospho-D-ribitylamino)pyrimidin-4(3H)-one => 5-Amino-6-(5'-phospho-D-ribitylamino)uracil. Reaction R09377. No gene is listed for this step.
(4) 5-Amino-6-(5'-phospho-D-ribitylamino)uracil => 5-Amino-6-(1-D-ribitylamino)uracil. Reaction R07280. No gene is listed for this step.
(5) New starting compound: D-Ribulose 5-phosphate => L-3,4-Dihydroxybutan-2-one 4-phosphate. D-Ribulose 5-phosphate <=> L-3,4-Dihydroxybutan-2-one 4-phosphate + Formate (R07281, EC 4.1.99.12). Catalysed by 3,4-dihydroxy 2-butanone 4-phosphate synthase: ribB (CIT02_06900).
(6) 5-Amino-6-(1-D-ribitylamino)uracil + L-3,4-Dihydroxybutan-2-one 4-phosphate => 6,7-Dimethyl-8-(D-ribityl)lumazine. 5-Amino-6-(1-D-ribitylamino)uracil + L-3,4-Dihydroxybutan-2-one 4-phosphate <=> 6,7-Dimethyl-8-(D-ribityl)lumazine + 2 H2O + Orthophosphate (R04457, EC 2.5.1.78). Catalysed by 6,7-dimethyl-8-ribityllumazine synthase: CIT02_07780.
(7) 6,7-Dimethyl-8-(D-ribityl)lumazine => Riboflavin. 2 6,7-Dimethyl-8-(D-ribityl)lumazine <=> Riboflavin + 5-Amino-6-(1-D-ribitylamino)uracil (R00066, EC 2.5.1.9). Catalysed by riboflavin synthase: CIT02_04235.
(8) Riboflavin => FMN. Reaction R00549. No gene is listed for this step.
(9) FMN => FAD. Reaction R00161. No gene is listed for this step.

## Coenzyme A biosynthesis, archaea, 2-oxoisovalerate => 4-phosphopantoate => CoA (module M00914, partly present)
(1) 3-Methyl-2-oxobutanoic acid => 2-Dehydropantoate. Reaction R01226. No gene is listed for this step.
(2) 2-Dehydropantoate => (R)-Pantoate. Reaction R02472. No gene is listed for this step.
(3) (R)-Pantoate => (R)-4-Phosphopantoate. ATP + (R)-Pantoate <=> ADP + (R)-4-Phosphopantoate (R09378, EC 2.7.1.169). Catalysed by pantoate kinase: CIT02_03860.
(4) (R)-4-Phosphopantoate => D-4'-Phosphopantothenate. ATP + (R)-4-Phosphopantoate + beta-Alanine <=> AMP + Diphosphate + D-4'-Phosphopantothenate (R09379, EC 6.3.2.36). Catalysed by 4-phosphopantoate---beta-alanine ligase: CIT02_02755.
(5) D-4'-Phosphopantothenate => (R)-4'-Phosphopantothenoyl-L-cysteine. CTP + D-4'-Phosphopantothenate + L-Cysteine <=> CMP + Diphosphate + (R)-4'-Phosphopantothenoyl-L-cysteine (R04231, EC 6.3.2.5). Catalysed by phosphopantothenoylcysteine decarboxylase / phosphopantothenate---cysteine ligase: coaBC (CIT02_08885).
(6) (R)-4'-Phosphopantothenoyl-L-cysteine => Pantetheine 4'-phosphate. (R)-4'-Phosphopantothenoyl-L-cysteine <=> Pantetheine 4'-phosphate + CO2 (R03269, EC 4.1.1.36). Catalysed by phosphopantothenoylcysteine decarboxylase / phosphopantothenate---cysteine ligase: coaBC.
(7) Pantetheine 4'-phosphate => Dephospho-CoA. ATP + Pantetheine 4'-phosphate <=> Diphosphate + Dephospho-CoA (R03035, EC 2.7.7.3). Catalysed by pantetheine-phosphate adenylyltransferase: CIT02_11785.
(8) Dephospho-CoA => CoA. GTP + Dephospho-CoA <=> GDP + CoA (R12608, EC 2.7.1.237). Catalysed by GTP-dependent dephospho-CoA kinase: CIT02_11055.

## Methanofuran biosynthesis (module M00935, partly present)
(1) D-Glyceraldehyde 3-phosphate => (5-Formylfuran-3-yl)methyl phosphate. (5-Formylfuran-3-yl)methyl phosphate + Orthophosphate + 2 H2O <=> 2 D-Glyceraldehyde 3-phosphate (R10935, EC 4.2.3.153). Catalysed by (5-formylfuran-3-yl)methyl phosphate synthase: CIT02_01200.
(2) (5-Formylfuran-3-yl)methyl phosphate => [5-(Aminomethyl)furan-3-yl]methyl phosphate. Reaction R11038. No gene is listed for this step.
(3) [5-(Aminomethyl)furan-3-yl]methyl phosphate => [5-(Aminomethyl)furan-3-yl]methyl diphosphate. [5-(Aminomethyl)furan-3-yl]methyl phosphate + ATP <=> [5-(Aminomethyl)furan-3-yl]methyl diphosphate + ADP (R11039, EC 2.7.4.31). Catalysed by 5-(aminomethyl)-3-furanmethanol phosphate kinase: CIT02_10085.
(4) New starting compound: L-Tyrosine => Tyramine. L-Tyrosine <=> Tyramine + CO2 (R00736, EC 4.1.1.25). Catalysed by tyrosine decarboxylase / aspartate 1-decarboxylase: CIT02_09650.
(5) Tyramine => gamma-Glutamyltyramine. ATP + Tyramine + L-Glutamate <=> ADP + Orthophosphate + gamma-Glutamyltyramine (R10902, EC 6.3.4.24). Catalysed by tyramine---L-glutamate ligase: CIT02_03320.
(6) [5-(Aminomethyl)furan-3-yl]methyl diphosphate + gamma-Glutamyltyramine => (4-{4-[2-(gamma-L-Glutamylamino)ethyl]phenoxymethyl}furan-2-yl)methanamine. [5-(Aminomethyl)furan-3-yl]methyl diphosphate + gamma-Glutamyltyramine <=> (4-{4-[2-(gamma-L-Glutamylamino)ethyl]phenoxymethyl}furan-2-yl)methanamine + Diphosphate (R11040, EC 2.5.1.131). Catalysed by (4-(4-[2-(gamma-L-glutamylamino)ethyl]phenoxymethyl)furan-2-yl)methanamine synthase: CIT02_03315.

## Coenzyme F430 biosynthesis, sirohydrochlorin => coenzyme F430 (module M00836, partly present)
(1) Sirohydrochlorin => Nickel-sirohydrochlorin. Sirohydrochlorin + Nickel(2+) <=> Nickel-sirohydrochlorin + 2 H+ (R11626, EC 4.99.1.11). Catalysed by sirohydrochlorin cobalto/nickelchelatase: CIT02_07815, CIT02_10385.
(2) Nickel-sirohydrochlorin => Nickel-sirohydrochlorin a,c-diamide. Reaction R11627. No gene is listed for this step.
(3) Nickel-sirohydrochlorin a,c-diamide => 15,17(3)-Seco-F430-17(3)-acid. ATP + Nickel-sirohydrochlorin a,c-diamide + 3 Reduced acceptor + H2O <=> ADP + Orthophosphate + 15,17(3)-Seco-F430-17(3)-acid + 3 Acceptor (R11628, EC 6.3.3.7). Catalysed by Ni-sirohydrochlorin a,c-diamide reductive cyclase subunit CfbC: CIT02_05310; Ni-sirohydrochlorin a,c-diamide reductive cyclase subunit CfbD: CIT02_06840.
(4) 15,17(3)-Seco-F430-17(3)-acid => Coenzyme F430. 15,17(3)-Seco-F430-17(3)-acid + ATP <=> Coenzyme F430 + ADP + Orthophosphate (R11629, EC 6.4.1.9). Catalysed by coenzyme F430 synthetase: CIT02_05050.

## Further reactions
- L-Glutamate => L-Glutamyl-tRNA(Glu). tRNA(Glu) + L-Glutamate + ATP <=> L-Glutamyl-tRNA(Glu) + Diphosphate + AMP (R05578, EC 6.1.1.17). Catalysed by glutamyl-tRNA synthetase: CIT02_00435.
- Adenylyl-[sulfur-carrier protein] => Thiocarboxy-[sulfur-carrier protein]. [Enzyme]-S-sulfanylcysteine + Adenylyl-[sulfur-carrier protein] + Reduced acceptor <=> AMP + Thiocarboxy-[sulfur-carrier protein] + [Enzyme]-cysteine + Acceptor (R07461, EC 2.8.1.4). Catalysed by tRNA uracil 4-sulfurtransferase: thiI (CIT02_02505).
- 1,4-Dihydroxy-2-naphthoate + all-trans-Polyprenyl diphosphate => Demethylmenaquinol. all-trans-Polyprenyl diphosphate + 1,4-Dihydroxy-2-naphthoate <=> Demethylmenaquinol + Diphosphate + CO2 (R10757, EC 2.5.1.74). Catalysed by 1,4-dihydroxy-2-naphthoate polyprenyltransferase: CIT02_11740.
- 4-Hydroxy-3-polyprenylbenzoate => 2-Polyprenylphenol. 2-Polyprenylphenol + CO2 <=> 4-Hydroxy-3-polyprenylbenzoate (R04985, EC 4.1.1.98). Catalysed by flavin prenyltransferase: CIT02_01170.
- Adenosyl cobyrinate a,c diamide => Adenosyl cobyrinate hexaamide. Adenosyl cobyrinate a,c diamide + 4 L-Glutamine + 4 ATP + 4 H2O <=> Adenosyl cobyrinate hexaamide + 4 L-Glutamate + 4 Orthophosphate + 4 ADP (R05225, EC 6.3.5.10). Catalysed by adenosylcobyric acid synthase: cobQ (CIT02_04350).
- Adenosyl cobyrinate hexaamide => Adenosyl cobinamide. ATP + Adenosyl cobyrinate hexaamide + (R)-1-Aminopropan-2-ol <=> ADP + Orthophosphate + Adenosyl cobinamide (R07302, EC 6.3.1.10). Catalysed by adenosylcobinamide-phosphate synthase: CIT02_07340.
- Adenosyl cobyrinate hexaamide => Adenosyl cobinamide phosphate. Adenosyl cobyrinate hexaamide + D-1-Aminopropan-2-ol O-phosphate + ATP <=> Adenosyl cobinamide phosphate + ADP + Orthophosphate (R06529, EC 6.3.1.10). Catalysed by adenosylcobinamide-phosphate synthase: CIT02_07340.
- Adenosine-GDP-cobinamide + alpha-Ribazole => Cobamide coenzyme. Cobamide coenzyme + GMP <=> Adenosine-GDP-cobinamide + alpha-Ribazole (R05223, EC 2.7.8.26). Catalysed by adenosylcobinamide-GDP ribazoletransferase: cobS (CIT02_09675).
- L-Formylkynurenine => L-Kynurenine. L-Formylkynurenine + H2O <=> Formate + L-Kynurenine (R01959, EC 3.5.1.9). Catalysed by arylformamidase: CIT02_07260.
- D-Glucose 1-phosphate => UDP-glucose. UTP + D-Glucose 1-phosphate <=> Diphosphate + UDP-glucose (R00289, EC 2.7.7.9). Catalysed by UTP--glucose-1-phosphate uridylyltransferase: galU (CIT02_05350).
- UDP-glucose => UDP-glucuronate. UDP-glucose + H2O + 2 NAD+ <=> UDP-glucuronate + 2 NADH + 2 H+ (R00286, EC 1.1.1.22). Catalysed by UDPglucose 6-dehydrogenase: CIT02_10760.
- L-Valine <=> 3-Methyl-2-oxobutanoic acid. L-Valine + 2-Oxoglutarate <=> 3-Methyl-2-oxobutanoic acid + L-Glutamate (R01214, EC 2.6.1.42). Catalysed by branched-chain amino acid aminotransferase: CIT02_07250.
- L-Aspartate => beta-Alanine. L-Aspartate <=> beta-Alanine + CO2 (R00489, EC 4.1.1.11). Catalysed by tyrosine decarboxylase / aspartate 1-decarboxylase: CIT02_09650.
- Tetrahydrofolate => 5,10-Methylenetetrahydrofolate. 5,10-Methylenetetrahydrofolate + Glycine + H2O <=> Tetrahydrofolate + L-Serine (R00945, EC 2.1.2.1). Catalysed by glycine hydroxymethyltransferase: CIT02_07730.
- D-Ribose 5-phosphate + D-Glyceraldehyde 3-phosphate + L-Glutamine => Pyridoxal phosphate. D-Ribose 5-phosphate + D-Glyceraldehyde 3-phosphate + L-Glutamine <=> Pyridoxal phosphate + L-Glutamate + 3 H2O + Orthophosphate (R10089, EC 4.3.3.6). Catalysed by pyridoxal 5'-phosphate synthase pdxS subunit: CIT02_02520, CIT02_10875; pyridoxal 5'-phosphate synthase pdxT subunit: CIT02_10930.
- Phylloquinone => Phylloquinol. Phylloquinone + NADH + H+ <=> Phylloquinol + NAD+ (R03816, EC 1.6.5.2). Catalysed by NAD(P)H dehydrogenase (quinone): CIT02_08330, CIT02_09205.
- 7,8-Dihydroneopterin 3'-triphosphate => 6-Pyruvoyltetrahydropterin. 7,8-Dihydroneopterin 3'-triphosphate <=> 6-Pyruvoyltetrahydropterin + Triphosphate (R04286, EC 4.2.3.12). Catalysed by 6-pyruvoyltetrahydropterin/6-carboxytetrahydropterin synthase: CIT02_08825.
- 4-Methyl-5-(2-phosphooxyethyl)thiazole + 4-Amino-5-hydroxymethyl-2-methylpyrimidine diphosphate => Thiamin monophosphate. 4-Amino-5-hydroxymethyl-2-methylpyrimidine diphosphate + 4-Methyl-5-(2-phosphooxyethyl)thiazole <=> Diphosphate + Thiamin monophosphate (R03223, EC 2.5.1.3). Catalysed by thiamine-phosphate diphosphorylase: CIT02_03370.
- Menaquinone => Menaquinol. Menaquinone + H+ + NADH <=> Menaquinol + NAD+ (R02964, EC 1.6.5.2). Catalysed by NAD(P)H dehydrogenase (quinone): CIT02_08330, CIT02_09205.
- NAD+ => NADP+. ATP + NAD+ <=> ADP + NADP+ (R00104, EC 2.7.1.23). Catalysed by NAD+ kinase: CIT02_05055.
- 6-Hydroxymethyl-7,8-dihydropterin diphosphate => N-[(7,8-Dihydropterin-6-yl)methyl]-4-(beta-D-ribofuranosyl)aniline 5'-phosphate. 6-Hydroxymethyl-7,8-dihydropterin diphosphate + 4-(beta-D-Ribofuranosyl)aniline 5'-phosphate <=> N-[(7,8-Dihydropterin-6-yl)methyl]-4-(beta-D-ribofuranosyl)aniline 5'-phosphate + Diphosphate (R10339, EC 2.5.1.105). Catalysed by 7,8-dihydropterin-6-yl-methyl-4-(beta-D-ribofuranosyl)aminobenzene 5'-phosphate synthase: CIT02_03630, CIT02_05320.
- 4-Amino-5-hydroxymethyl-2-methylpyrimidine => 4-Amino-2-methyl-5-(phosphooxymethyl)pyrimidine. ATP + 4-Amino-5-hydroxymethyl-2-methylpyrimidine <=> ADP + 4-Amino-2-methyl-5-(phosphooxymethyl)pyrimidine (R03471, EC 2.7.1.49). Catalysed by hydroxymethylpyrimidine/phosphomethylpyrimidine kinase: thiD.
- Enzyme N6-(dihydrolipoyl)lysine <=> Enzyme N6-(lipoyl)lysine. Enzyme N6-(dihydrolipoyl)lysine + NAD+ <=> Enzyme N6-(lipoyl)lysine + NADH + H+ (R07618, EC 1.8.1.4). Catalysed by dihydrolipoyl dehydrogenase: CIT02_05525.
- L-Methionine => S-Adenosyl-L-methionine. Orthophosphate + Diphosphate + S-Adenosyl-L-methionine <=> ATP + L-Methionine + H2O (R00177, EC 2.5.1.6). Catalysed by S-adenosylmethionine synthetase: CIT02_07700.
- Nicotinate => Nicotinate D-ribonucleotide. Nicotinate D-ribonucleotide + Diphosphate + ADP + Orthophosphate <=> Nicotinate + 5-Phospho-alpha-D-ribose 1-diphosphate + ATP + H2O + H+ (R01724, EC 6.3.4.21). Catalysed by nicotinate phosphoribosyltransferase: CIT02_08130.
- L-Cysteine => [Enzyme]-S-sulfanylcysteine. [Enzyme]-cysteine + L-Cysteine <=> [Enzyme]-S-sulfanylcysteine + L-Alanine (R07460, EC 2.8.1.7). Catalysed by cysteine desulfurase: CIT02_02540, nifS (CIT02_02550), CIT02_02605.
- 7,8-Dihydromethanopterin => 5,6,7,8-Tetrahydromethanopterin. 5,6,7,8-Tetrahydromethanopterin + Acceptor <=> 7,8-Dihydromethanopterin + Reduced acceptor (R10802, EC 1.5.99.15). Catalysed by dihydromethanopterin reductase (acceptor): CIT02_07725.

## Modules complete in this genome
- Coenzyme M biosynthesis (M00358)
- Adenine ribonucleotide biosynthesis, IMP => ADP,ATP (M00049)
- De novo pyrimidine biosynthesis, glutamine (+ PRPP) => UMP (M00051)
- Pyrimidine ribonucleotide biosynthesis, UMP => UDP/UTP,CDP/CTP (M00052)
- F420 biosynthesis, archaea (M00378)
- 2-Oxocarboxylic acid chain extension, 2-oxoglutarate => 2-oxoadipate => 2-oxopimelate => 2-oxosuberate (M00608)
- Molybdenum cofactor biosynthesis, GTP => molybdenum cofactor (M00880)
- Pyridoxal phosphate biosynthesis, R5P + glyceraldehyde-3P + glutamine => pyridoxal-P (M00916)
- Thiamine biosynthesis, archaea, AIR (+ NAD+) => TMP/TPP (M00896)
- Cobalamin biosynthesis, anaerobic, uroporphyrinogen III => sirohydrochlorin => cobyrinate a,c-diamide (M00924)
